Methylglyoxal Metabolism in Pseudomonas putida KT2440
Subsystem of CA2 (SystemsBioinformatics/pub-data), a genome-scale metabolic model of Pseudomonas putida KT2440. It holds 4 reactions and 7 genes.
The model file names no subsystems; reactions are grouped by the subsystem or pathway that their identifiers have in BiGG, VMH, KEGG or MetaCyc, so a group may be only a fragment of its pathway.

reaction | equation | compartment | EC | gene rule | PMID
Methylglyoxal synthase | Dihydroxyacetone phosphate -> Phosphate + Methylglyoxal | cytosol | 4.2.3.3 | PP_2125 (can also be spontaneous) | -
Aldose reductase (methylglyoxal) | H+ + Nicotinamide adenine dinucleotide phosphate - reduced + Methylglyoxal -> Nicotinamide adenine dinucleotide phosphate + Acetol | cytosol | 1.1.1.- | PP_2368 or PP_3120 or PP_3174 | -
Lactoylglutathione lyase | Methylglyoxal + Reduced glutathione -> (R)-S-Lactoylglutathione | cytosol | 4.4.1.5 | PP_3766 | -
Hydroxyacylglutathione hydrolase | H2O + (R)-S-Lactoylglutathione -> H+ + D-Lactate + Reduced glutathione | cytosol | 3.1.2.6 | PP_0052 or PP_4144 | -

Genes: PP_2368, PP_3120, PP_3174, PP_0052, PP_4144, PP_3766, PP_2125